A KEGG organism pathway
Organism: Corynebacterium pseudotuberculosis 316 (Prokaryotes > Bacteria > Actinomycetota > Corynebacterium)
The steps and any description are KEGG's general ones. This genome's genes are matched to them by orthology.

Reactions
  L-Glutamate => gamma-L-Glutamyl-L-cysteine. ATP + L-Glutamate + L-Cysteine <=> ADP + Orthophosphate + gamma-L-Glutamyl-L-cysteine (R00894, EC 6.3.2.2). Catalysed by glutamate---cysteine ligase / carboxylate-amine ligase: CP316_09415.
  Glutathione => Glutathione disulfide. Hydrogen peroxide + 2 Glutathione <=> Glutathione disulfide + 2 H2O (R00274, EC 1.11.1.9). Catalysed by glutathione peroxidase: CP316_08970.
  Cys-Gly => Glycine + L-Cysteine. Cys-Gly + H2O <=> L-Cysteine + Glycine (R00899, EC 3.4.11.1, 3.4.11.2). Catalysed by leucyl aminopeptidase: CP316_07390; aminopeptidase N: pepN (CP316_08190).
  R-S-Cysteinylglycine => S-Substituted L-cysteine + Glycine. R-S-Cysteinylglycine + H2O <=> S-Substituted L-cysteine + Glycine (R04951, EC 3.4.11.1, 3.4.11.2). Catalysed by leucyl aminopeptidase: CP316_07390; aminopeptidase N: pepN.
  NADP+ => NADPH. Isocitrate + NADP+ <=> 2-Oxoglutarate + CO2 + NADPH + H+ (R00267, EC 1.1.1.42). Catalysed by isocitrate dehydrogenase: CP316_02450.
  NADP+ => NADPH. 6-Phospho-D-gluconate + NADP+ <=> D-Ribulose 5-phosphate + CO2 + NADPH + H+ (R01528, EC 1.1.1.44). Catalysed by 6-phosphogluconate dehydrogenase: gndA (CP316_05225).
  NADP+ => NADPH. beta-D-Glucose 6-phosphate + NADP+ <=> D-Glucono-1,5-lactone 6-phosphate + NADPH + H+ (R02736, EC 1.1.1.363, 1.1.1.49). Catalysed by glucose-6-phosphate 1-dehydrogenase: CP316_05700.

This pathway is Glutathione metabolism - Corynebacterium pseudotuberculosis 316.
KEGG pathway cpg00480
Class: Metabolism > Metabolism of other amino acids
